De Novo Triacylglycerol Biosynthesis TG(22:0/14:1(9Z)/22:1(13Z)) (SMP0169492, PW171161)

Organism: Rattus norvegicus
Category: Metabolite Pathway / Metabolic
Propagated by homology from SMP0019640

Description:
A triglyceride (TG, triacylglycerol, TAG, or triacylglyceride) is an ester derived from glycerol and three fatty acids. Triglycerides are the main constituents of body fat in humans and other animals, as well as vegetable fat. They are also present in the blood to enable the bidirectional transference of adipose fat and blood glucose from the liver, and are a major component of human skin oils. (Wikipedia) De novo biosynthesis of triglycerides is also known as the phosphatidic acid pathway, and it is mainly associated with the liver and adipose tissue. All membrane-localized enzymes are coloured dark green in the image. First, dihydroxyacetone phosphate (or glycerone phosphate) from glycolysis is used by the cytosolic enzyme glycerol-3-phosphate dehydrogenase [NAD(+)] to synthesize sn-glycerol 3-phosphate. Second, the mitochondrial outer membrane enzyme glycerol-3-phosphate acyltransferase esterifies an acyl-group to the sn-1 position of sn-glycerol 3-phosphate to form 1-acyl-sn-glycerol 3-phosphate (lysophosphatidic acid or LPA). The next three steps are localized to the endoplasmic reticulum membrane. The enzyme 1-acyl-sn-glycerol-3-phosphate acyltransferase converts LPA into phosphatidic acid (1,2-diacyl-sn-glycerol 3-phosphate) by esterifying an acyl-group to the sn-2 position of the glycerol backbone. Next, magnesium-dependent phosphatidate phosphatase catalyzes the conversion of phosphatidic acid into diacylglycerol. Last, the enzyme diacylglycerol O-acyltransferase synthesizes triacylglycerol from diacylglycerol and a fatty acyl-CoA.

Proteins:
Glycerol-3-phosphate dehydrogenase [NAD(+)], cytoplasmic (Gpd1, Q5I0F4)

Metabolites:
Coenzyme A; DG(22:0/14:1(9Z)/0:0); Dihydroxyacetone phosphate; Docosanoyl-CoA; Erucoyl-CoA; Glycerol 3-phosphate; Hydrogen Ion; LysoPA(22:0/0:0); Myristoleoyl-CoA; NAD; NADH; PA(22:0/14:1(9Z)); Phosphate; TG(22:0/14:1(9Z)/22:1(13Z)); Water

Reactions among these elements:
1. Dihydroxyacetone phosphate + NADH => Glycerol 3-phosphate + NAD; catalysed by Glycerol-3-phosphate dehydrogenase [NAD(+)], cytoplasmic
2. Docosanoyl-CoA + Glycerol 3-phosphate => Coenzyme A + LysoPA(22:0/0:0); catalysed by Glycerol-3-phosphate acyltransferase (Gpat2)
3. LysoPA(22:0/0:0) + Myristoleoyl-CoA => Coenzyme A + PA(22:0/14:1(9Z)); catalysed by 1-Acyl-sn-glycerol-3-phosphate acyltransferase
4. PA(22:0/14:1(9Z)) + Water => DG(22:0/14:1(9Z)/0:0) + Phosphate; catalysed by Phosphatidate phosphatase
5. DG(22:0/14:1(9Z)/0:0) + Erucoyl-CoA => TG(22:0/14:1(9Z)/22:1(13Z)) + Coenzyme A; catalysed by Diacylglycerol O-acyltransferase

References:
PMID 15057822, PMID 22673903